# Metabolic pathways - Amycolatopsis mongoliensis (part 2 of 10)
KEGG pathway amog01100
Organism: Amycolatopsis mongoliensis (Prokaryotes > Bacteria > Actinomycetota > Amycolatopsis)
Derived from the reference map by orthology, which does not show that the pathway is active here.

[Histidine biosynthesis, PRPP => histidine (module M00026, complete in this genome)]
6) D-erythro-1-(Imidazol-4-yl)glycerol 3-phosphate <=> 3-(Imidazol-4-yl)-2-oxopropyl phosphate. D-erythro-1-(Imidazol-4-yl)glycerol 3-phosphate <=> 3-(Imidazol-4-yl)-2-oxopropyl phosphate + H2O (R03457, EC 4.2.1.19). Catalysed by imidazoleglycerol-phosphate dehydratase: hisB (QRX60_25020).
7) 3-(Imidazol-4-yl)-2-oxopropyl phosphate <=> L-Histidinol phosphate. L-Histidinol phosphate + 2-Oxoglutarate <=> 3-(Imidazol-4-yl)-2-oxopropyl phosphate + L-Glutamate (R03243, EC 2.6.1.9). Catalysed by histidinol-phosphate aminotransferase: hisC (QRX60_09965), cobC (QRX60_23720), QRX60_25015.
8) L-Histidinol phosphate <=> L-Histidinol. L-Histidinol phosphate + H2O <=> L-Histidinol + Orthophosphate (R03013, EC 3.1.3.15). Catalysed by histidinol-phosphatase (PHP family): QRX60_37465; histidinol-phosphatase: hisN (QRX60_06405).
9) L-Histidinol <=> L-Histidinal. L-Histidinol + NAD+ <=> L-Histidinal + NADH + H+ (R03012, EC 1.1.1.23). Catalysed by histidinol dehydrogenase: hisD (QRX60_25010).
10) L-Histidinal <=> L-Histidine. L-Histidinal + H2O + NAD+ <=> L-Histidine + NADH + H+ (R01163, EC 1.1.1.23). Catalysed by histidinol dehydrogenase: hisD.

[Lysine biosynthesis, succinyl-DAP pathway, aspartate => lysine (module M00016, complete in this genome)]
1) L-Aspartate <=> 4-Phospho-L-aspartate. ATP + L-Aspartate <=> ADP + 4-Phospho-L-aspartate (R00480, EC 2.7.2.4). Catalysed by aspartate kinase: QRX60_14125, QRX60_43580.
2) 4-Phospho-L-aspartate <=> L-Aspartate 4-semialdehyde. L-Aspartate 4-semialdehyde + Orthophosphate + NADP+ <=> 4-Phospho-L-aspartate + NADPH + H+ (R02291, EC 1.2.1.11). Catalysed by aspartate-semialdehyde dehydrogenase: QRX60_14130.
3) L-Aspartate 4-semialdehyde <=> (2S,4S)-4-Hydroxy-2,3,4,5-tetrahydrodipicolinate. L-Aspartate 4-semialdehyde + Pyruvate <=> (2S,4S)-4-Hydroxy-2,3,4,5-tetrahydrodipicolinate + H2O (R10147, EC 4.3.3.7). Catalysed by 4-hydroxy-tetrahydrodipicolinate synthase: QRX60_13660, dapA (QRX60_22745), QRX60_35370, QRX60_45390, dapA (QRX60_48450).
4) (2S,4S)-4-Hydroxy-2,3,4,5-tetrahydrodipicolinate <=> 2,3,4,5-Tetrahydrodipicolinate. 2,3,4,5-Tetrahydrodipicolinate + NAD+ + H2O <=> (2S,4S)-4-Hydroxy-2,3,4,5-tetrahydrodipicolinate + NADH + H+ (R04198, EC 1.17.1.8). Catalysed by 4-hydroxy-tetrahydrodipicolinate reductase: dapB (QRX60_48515). Alternatively: 2,3,4,5-Tetrahydrodipicolinate + NADP+ + H2O <=> (2S,4S)-4-Hydroxy-2,3,4,5-tetrahydrodipicolinate + NADPH + H+ (R04199, EC 1.17.1.8). Catalysed by 4-hydroxy-tetrahydrodipicolinate reductase: dapB.
5) 2,3,4,5-Tetrahydrodipicolinate <=> N-Succinyl-2-L-amino-6-oxoheptanedioate. Succinyl-CoA + 2,3,4,5-Tetrahydrodipicolinate + H2O <=> CoA + N-Succinyl-2-L-amino-6-oxoheptanedioate (R04365, EC 2.3.1.117). Catalysed by 2,3,4,5-tetrahydropyridine-2,6-dicarboxylate N-succinyltransferase: dapD (QRX60_06125).
6) N-Succinyl-2-L-amino-6-oxoheptanedioate <=> N-Succinyl-LL-2,6-diaminoheptanedioate. N-Succinyl-LL-2,6-diaminoheptanedioate + 2-Oxoglutarate <=> N-Succinyl-2-L-amino-6-oxoheptanedioate + L-Glutamate (R04475, EC 2.6.1.17). Catalysed by acetylornithine/N-succinyldiaminopimelate aminotransferase: QRX60_47035; N-succinyldiaminopimelate aminotransferase: QRX60_09160.
7) N-Succinyl-LL-2,6-diaminoheptanedioate <=> LL-2,6-Diaminoheptanedioate. N-Succinyl-LL-2,6-diaminoheptanedioate + H2O <=> Succinate + LL-2,6-Diaminoheptanedioate (R02734, EC 3.5.1.18). Catalysed by succinyl-diaminopimelate desuccinylase: dapE (QRX60_06115).
8) LL-2,6-Diaminoheptanedioate <=> meso-2,6-Diaminoheptanedioate (R02735, EC 5.1.1.7). Catalysed by diaminopimelate epimerase: dapF (QRX60_25605).
9) meso-2,6-Diaminoheptanedioate <=> L-Lysine. meso-2,6-Diaminoheptanedioate <=> L-Lysine + CO2 (R00451, EC 4.1.1.20). Catalysed by diaminopimelate decarboxylase: QRX60_03970, lysA (QRX60_13640), lysA (QRX60_20465), QRX60_40360.

[Cobalamin biosynthesis, cobyrinate a,c-diamide => cobalamin (module M00122, complete in this genome)]
1) Cob(II)yrinate a,c diamide <=> Adenosyl cobyrinate a,c diamide. 2 ATP + 2 Cob(II)yrinate a,c diamide + [Reduced NADPH---hemoprotein reductase] <=> 2 Triphosphate + 2 Adenosyl cobyrinate a,c diamide + [Oxidized NADPH---hemoprotein reductase] (R12184, EC 2.5.1.17). Catalysed by cob(I)alamin adenosyltransferase: QRX60_20615; cob(I)alamin adenosyltransferase: cobO (QRX60_23710).
2) Adenosyl cobyrinate a,c diamide <=> Adenosyl cobyrinate hexaamide. Adenosyl cobyrinate a,c diamide + 4 L-Glutamine + 4 ATP + 4 H2O <=> Adenosyl cobyrinate hexaamide + 4 L-Glutamate + 4 Orthophosphate + 4 ADP (R05225, EC 6.3.5.10). Catalysed by adenosylcobyric acid synthase: QRX60_23755.
3) Adenosyl cobyrinate hexaamide <=> Adenosyl cobinamide. ATP + Adenosyl cobyrinate hexaamide + (R)-1-Aminopropan-2-ol <=> ADP + Orthophosphate + Adenosyl cobinamide (R07302, EC 6.3.1.10). Catalysed by adenosylcobinamide-phosphate synthase: QRX60_05485, QRX60_23750.
4) Adenosyl cobinamide <=> Adenosyl cobinamide phosphate. Adenosyl cobinamide + ATP <=> Adenosyl cobinamide phosphate + ADP (R05221, EC 2.7.1.156). Catalysed by adenosylcobinamide kinase / adenosylcobinamide-phosphate guanylyltransferase: QRX60_23745. Alternatively: Adenosyl cobinamide + GTP <=> Adenosyl cobinamide phosphate + GDP (R06558, EC 2.7.1.156). Catalysed by adenosylcobinamide kinase / adenosylcobinamide-phosphate guanylyltransferase: QRX60_23745.
  Alternative to steps 3-4: Adenosyl cobyrinate hexaamide <=> Adenosyl cobinamide phosphate. Adenosyl cobyrinate hexaamide + D-1-Aminopropan-2-ol O-phosphate + ATP <=> Adenosyl cobinamide phosphate + ADP + Orthophosphate (R06529, EC 6.3.1.10). Catalysed by adenosylcobinamide-phosphate synthase: QRX60_05485, QRX60_23750.
5) Adenosyl cobinamide phosphate <=> Adenosine-GDP-cobinamide. Adenosyl cobinamide phosphate + GTP <=> Adenosine-GDP-cobinamide + Diphosphate (R05222, EC 2.7.7.62). Catalysed by adenosylcobinamide kinase / adenosylcobinamide-phosphate guanylyltransferase: QRX60_23745.
6) New starting compound: Dimethylbenzimidazole <=> N1-(5-Phospho-alpha-D-ribosyl)-5,6-dimethylbenzimidazole. Nicotinate D-ribonucleotide + Dimethylbenzimidazole <=> Nicotinate + N1-(5-Phospho-alpha-D-ribosyl)-5,6-dimethylbenzimidazole + H+ (R04148, EC 2.4.2.21). Catalysed by nicotinate-nucleotide--dimethylbenzimidazole phosphoribosyltransferase: cobT (QRX60_23740), cobT (QRX60_24645).
7) N1-(5-Phospho-alpha-D-ribosyl)-5,6-dimethylbenzimidazole <=> alpha-Ribazole. N1-(5-Phospho-alpha-D-ribosyl)-5,6-dimethylbenzimidazole + H2O <=> alpha-Ribazole + Orthophosphate (R04594, EC 3.1.3.73). Catalysed by ribonuclease H / adenosylcobalamin/alpha-ribazole phosphatase: QRX60_05450.
8) Adenosine-GDP-cobinamide + alpha-Ribazole <=> Cobamide coenzyme. Cobamide coenzyme + GMP <=> Adenosine-GDP-cobinamide + alpha-Ribazole (R05223, EC 2.7.8.26). Catalysed by adenosylcobinamide-GDP ribazoletransferase: QRX60_23735.

[Gluconeogenesis, oxaloacetate => fructose-6P (module M00003, complete in this genome)]
1) Oxaloacetate <=> Phosphoenolpyruvate. GTP + Oxaloacetate <=> GDP + Phosphoenolpyruvate + CO2 (R00431, EC 4.1.1.32). Catalysed by phosphoenolpyruvate carboxykinase (GTP): QRX60_12135, QRX60_44050. Alternatively: ITP + Oxaloacetate <=> IDP + Phosphoenolpyruvate + CO2 (R00726, EC 4.1.1.32). Catalysed by phosphoenolpyruvate carboxykinase (GTP): QRX60_12135, QRX60_44050.
2) Phosphoenolpyruvate <=> 2-Phospho-D-glycerate. Reaction R00658 (eno), as in step 9 of module M00001.
3) 2-Phospho-D-glycerate <=> 3-Phospho-D-glycerate. Reaction R01518 (QRX60_08975), as in step 8 of module M00001.
4) 3-Phospho-D-glycerate <=> 3-Phospho-D-glyceroyl phosphate. Reaction R01512 (QRX60_27895), as in step 7 of module M00001.
5) 3-Phospho-D-glyceroyl phosphate <=> D-Glyceraldehyde 3-phosphate. Reaction R01061 (gap), as in step 6 of module M00001.
6) D-Glyceraldehyde 3-phosphate <=> Glycerone phosphate. Reaction R01015 (tpiA), as in step 5 of module M00001.
7) Glycerone phosphate + D-Glyceraldehyde 3-phosphate <=> D-Fructose 1,6-bisphosphate. Reaction R01068 (fbaA, QRX60_21215, QRX60_41525), as in step 4 of module M00001.
8) D-Fructose 1,6-bisphosphate <=> D-Fructose 6-phosphate. D-Fructose 1,6-bisphosphate + H2O <=> D-Fructose 6-phosphate + Orthophosphate (R00762, EC 3.1.3.11). Catalysed by fructose-1,6-bisphosphatase II: glpX (QRX60_19145).

[C5 isoprenoid biosynthesis, non-mevalonate pathway (module M00096, complete in this genome)]
1) D-Glyceraldehyde 3-phosphate + Pyruvate <=> 1-Deoxy-D-xylulose 5-phosphate. Pyruvate + D-Glyceraldehyde 3-phosphate <=> 1-Deoxy-D-xylulose 5-phosphate + CO2 (R05636, EC 2.2.1.7). Catalysed by 1-deoxy-D-xylulose-5-phosphate synthase: dxs (QRX60_26885).
2) 1-Deoxy-D-xylulose 5-phosphate <=> 2-C-Methyl-D-erythritol 4-phosphate. 2-C-Methyl-D-erythritol 4-phosphate + NADP+ <=> 1-Deoxy-D-xylulose 5-phosphate + NADPH + H+ (R05688, EC 1.1.1.267). Catalysed by 1-deoxy-D-xylulose-5-phosphate reductoisomerase: dxr (QRX60_00470).
3) 2-C-Methyl-D-erythritol 4-phosphate <=> 4-(Cytidine 5'-diphospho)-2-C-methyl-D-erythritol. 2-C-Methyl-D-erythritol 4-phosphate + CTP <=> 4-(Cytidine 5'-diphospho)-2-C-methyl-D-erythritol + Diphosphate (R05633, EC 2.7.7.60). Catalysed by 2-C-methyl-D-erythritol 4-phosphate cytidylyltransferase: QRX60_14990, QRX60_24650.
4) 4-(Cytidine 5'-diphospho)-2-C-methyl-D-erythritol <=> 2-Phospho-4-(cytidine 5'-diphospho)-2-C-methyl-D-erythritol. 4-(Cytidine 5'-diphospho)-2-C-methyl-D-erythritol + ATP <=> 2-Phospho-4-(cytidine 5'-diphospho)-2-C-methyl-D-erythritol + ADP (R05634, EC 2.7.1.148). Catalysed by 4-diphosphocytidyl-2-C-methyl-D-erythritol kinase: QRX60_18225.
5) 2-Phospho-4-(cytidine 5'-diphospho)-2-C-methyl-D-erythritol <=> 2-C-Methyl-D-erythritol 2,4-cyclodiphosphate. 2-Phospho-4-(cytidine 5'-diphospho)-2-C-methyl-D-erythritol <=> 2-C-Methyl-D-erythritol 2,4-cyclodiphosphate + CMP (R05637, EC 4.6.1.12). Catalysed by 2-C-methyl-D-erythritol 2,4-cyclodiphosphate synthase: ispF (QRX60_14985).
6) 2-C-Methyl-D-erythritol 2,4-cyclodiphosphate <=> 1-Hydroxy-2-methyl-2-butenyl 4-diphosphate. 2-C-Methyl-D-erythritol 2,4-cyclodiphosphate + 2 Reduced ferredoxin <=> 1-Hydroxy-2-methyl-2-butenyl 4-diphosphate + H2O + 2 Oxidized ferredoxin (R08689, EC 1.17.7.1). Catalysed by (E)-4-hydroxy-3-methylbut-2-enyl-diphosphate synthase: ispG (QRX60_00460). Alternatively: 1-Hydroxy-2-methyl-2-butenyl 4-diphosphate + H2O + Oxidized flavodoxin <=> 2-C-Methyl-D-erythritol 2,4-cyclodiphosphate + Reduced flavodoxin (R10859, EC 1.17.7.3). Catalysed by (E)-4-hydroxy-3-methylbut-2-enyl-diphosphate synthase: ispG.
7) 1-Hydroxy-2-methyl-2-butenyl 4-diphosphate <=> Isopentenyl diphosphate. 1-Hydroxy-2-methyl-2-butenyl 4-diphosphate + 2 Reduced ferredoxin + 2 H+ <=> Isopentenyl diphosphate + 2 Oxidized ferredoxin + H2O (R05884, EC 1.17.7.4). Catalysed by 4-hydroxy-3-methylbut-2-en-1-yl diphosphate reductase: QRX60_19170.
8) Isopentenyl diphosphate <=> Dimethylallyl diphosphate (R01123, EC 5.3.3.2). Catalysed by isopentenyl-diphosphate Delta-isomerase: idi (QRX60_13515).

[Heme biosynthesis, bacteria, glutamyl-tRNA => coproporphyrin III => heme (module M00926, complete in this genome)]
1) L-Glutamyl-tRNA(Glu) <=> (S)-4-Amino-5-oxopentanoate. Reaction R04109 (QRX60_08855), as in step 2 of module M00121.
2) (S)-4-Amino-5-oxopentanoate <=> 5-Aminolevulinate. Reaction R02272 (QRX60_08425, hemL), as in step 3 of module M00121.
3) 5-Aminolevulinate <=> Porphobilinogen. Reaction R00036 (hemB), as in step 4 of module M00121.
4) Porphobilinogen <=> Hydroxymethylbilane. Reaction R00084 (hemC), as in step 5 of module M00121.
5) Hydroxymethylbilane <=> Uroporphyrinogen III. Reaction R03165 (QRX60_05660, QRX60_05680, QRX60_08845), as in step 6 of module M00121.
6) Uroporphyrinogen III <=> Coproporphyrinogen III. Reaction R03197 (hemE), as in step 7 of module M00121.
7) Coproporphyrinogen III <=> Coproporphyrin III. Coproporphyrinogen III + 3 Oxygen <=> Coproporphyrin III + 3 Hydrogen peroxide (R04178, EC 1.3.3.15). Catalysed by protoporphyrinogen/coproporphyrinogen III oxidase: hemG.
8) Coproporphyrin III <=> Fe-coproporphyrin III. Fe-coproporphyrin III + 2 H+ <=> Coproporphyrin III + Fe2+ (R11329, EC 4.99.1.9). Catalysed by protoporphyrin/coproporphyrin ferrochelatase: QRX60_38685.
9) Fe-coproporphyrin III <=> Heme. Fe-coproporphyrin III + 2 Hydrogen peroxide <=> Heme + 2 CO2 + 4 H2O (R11522, EC 1.3.98.5). Catalysed by hydrogen peroxide-dependent heme synthase: QRX60_27020.

[Deoxyribonucleotide biosynthesis, ADP/GDP/CDP/UDP => dATP/dGTP/dCTP/dUTP (module M00053, complete in this genome)]
1) ADP <=> dADP. dADP + Thioredoxin disulfide + H2O <=> Thioredoxin + ADP (R02017, EC 1.17.4.1). Catalysed by ribonucleoside-diphosphate reductase alpha chain: QRX60_25650, QRX60_28275; ribonucleoside-diphosphate reductase beta chain: QRX60_16225, QRX60_23380, QRX60_28270, QRX60_28860.
2) dADP <=> dATP. ATP + dADP <=> ADP + dATP (R01137, EC 2.7.4.6). Catalysed by nucleoside-diphosphate kinase: ndk (QRX60_50250).
3) New starting compound: GDP <=> dGDP. dGDP + Thioredoxin disulfide + H2O <=> GDP + Thioredoxin (R02019, EC 1.17.4.1). Catalysed by ribonucleoside-diphosphate reductase alpha chain: QRX60_25650, QRX60_28275; ribonucleoside-diphosphate reductase beta chain: QRX60_16225, QRX60_23380, QRX60_28270, QRX60_28860.
4) dGDP <=> dGTP. ATP + dGDP <=> ADP + dGTP (R01857, EC 2.7.4.6). Catalysed by nucleoside-diphosphate kinase: ndk.
5) New starting compound: CDP <=> dCDP. dCDP + Thioredoxin disulfide + H2O <=> Thioredoxin + CDP (R02024, EC 1.17.4.1). Catalysed by ribonucleoside-diphosphate reductase alpha chain: QRX60_25650, QRX60_28275; ribonucleoside-diphosphate reductase beta chain: QRX60_16225, QRX60_23380, QRX60_28270, QRX60_28860.
6) dCDP <=> dCTP. ATP + dCDP <=> ADP + dCTP (R02326, EC 2.7.4.6). Catalysed by nucleoside-diphosphate kinase: ndk.
7) New starting compound: UDP <=> dUDP. dUDP + Thioredoxin disulfide + H2O <=> Thioredoxin + UDP (R02018, EC 1.17.4.1). Catalysed by ribonucleoside-diphosphate reductase alpha chain: QRX60_25650, QRX60_28275; ribonucleoside-diphosphate reductase beta chain: QRX60_16225, QRX60_23380, QRX60_28270, QRX60_28860.
8) dUDP <=> dUTP. ATP + dUDP <=> ADP + dUTP (R02331, EC 2.7.4.6). Catalysed by nucleoside-diphosphate kinase: ndk.

[Siroheme biosynthesis, glutamyl-tRNA => siroheme (module M00846, complete in this genome)]
1) L-Glutamyl-tRNA(Glu) <=> (S)-4-Amino-5-oxopentanoate. Reaction R04109 (QRX60_08855), as in step 2 of module M00121.
2) (S)-4-Amino-5-oxopentanoate <=> 5-Aminolevulinate. Reaction R02272 (QRX60_08425, hemL), as in step 3 of module M00121.
3) 5-Aminolevulinate <=> Porphobilinogen. Reaction R00036 (hemB), as in step 4 of module M00121.
4) Porphobilinogen <=> Hydroxymethylbilane. Reaction R00084 (hemC), as in step 5 of module M00121.
5) Hydroxymethylbilane <=> Uroporphyrinogen III. Reaction R03165 (QRX60_05660, QRX60_05680, QRX60_08845), as in step 6 of module M00121.
6) Uroporphyrinogen III <=> Precorrin 2. 2 S-Adenosyl-L-methionine + Uroporphyrinogen III <=> 2 S-Adenosyl-L-homocysteine + Precorrin 2 (R03194, EC 2.1.1.107). Catalysed by uroporphyrin-III C-methyltransferase / precorrin-2 dehydrogenase / sirohydrochlorin ferrochelatase: cobA (QRX60_39025); uroporphyrinogen III methyltransferase / synthase: QRX60_08845.
7) Precorrin 2 <=> Sirohydrochlorin. Precorrin 2 + NAD+ <=> Sirohydrochlorin + NADH + H+ (R03947, EC 1.3.1.76). Catalysed by uroporphyrin-III C-methyltransferase / precorrin-2 dehydrogenase / sirohydrochlorin ferrochelatase: cobA.
8) Sirohydrochlorin <=> Siroheme. Siroheme + 2 H+ <=> Fe2+ + Sirohydrochlorin (R02864, EC 4.99.1.4). Catalysed by uroporphyrin-III C-methyltransferase / precorrin-2 dehydrogenase / sirohydrochlorin ferrochelatase: cobA.

[Glyoxylate cycle (module M00012, complete in this genome)]
1) Acetyl-CoA + Oxaloacetate <=> Citrate. Reaction R00351 (QRX60_16440, QRX60_16560, QRX60_38305), as in step 1 of module M00009.
2) Citrate <=> cis-Aconitate. Reaction R01325 (QRX60_38780), as in step 2 of module M00009.
3) cis-Aconitate <=> Isocitrate. Reaction R01900 (QRX60_38780), as in step 2 of module M00009.
4) Isocitrate <=> Glyoxylate. Isocitrate <=> Succinate + Glyoxylate (R00479, EC 4.1.3.1). Catalysed by isocitrate/methylisocitrate lyase: aceA (QRX60_02495), aceA (QRX60_49265).
5) Acetyl-CoA + Glyoxylate <=> (S)-Malate. (S)-Malate + CoA <=> Acetyl-CoA + H2O + Glyoxylate (R00472, EC 2.3.3.9). Catalysed by malate synthase: aceB (QRX60_01125), aceB (QRX60_02490). Alternatively: L-Malyl-CoA <=> Acetyl-CoA + Glyoxylate (R00473, EC 4.1.3.24). Catalysed by malyl-CoA/(S)-citramalyl-CoA lyase: QRX60_11095. Then: L-Malyl-CoA + H2O <=> (S)-Malate + CoA (R10612). No gene is listed for this reaction.
6) (S)-Malate <=> Oxaloacetate. Reaction R00342 (QRX60_37740), as in step 10 of module M00009.

[Trans-cinnamate degradation, trans-cinnamate => acetyl-CoA (module M00545, complete in this genome)]
1) trans-Cinnamate <=> cis-3-(3-Carboxyethenyl)-3,5-cyclohexadiene-1,2-diol. trans-Cinnamate + Oxygen + NADH + H+ <=> cis-3-(3-Carboxyethenyl)-3,5-cyclohexadiene-1,2-diol + NAD+ (R06783, EC 1.14.12.19). Catalysed by 3-phenylpropionate/trans-cinnamate dioxygenase ferredoxin reductase component: QRX60_01565, QRX60_09300, QRX60_36045; 3-phenylpropionate/trans-cinnamate dioxygenase ferredoxin component: QRX60_19475, QRX60_21850.
2) cis-3-(3-Carboxyethenyl)-3,5-cyclohexadiene-1,2-diol <=> trans-2,3-Dihydroxycinnamate. Reaction R06785. No gene is listed for this step.
3) From the substrate of step 1: trans-Cinnamate <=> trans-3-Hydroxycinnamate. Reaction R06781. No gene is listed for this step.
4) trans-3-Hydroxycinnamate <=> trans-2,3-Dihydroxycinnamate. trans-3-Hydroxycinnamate + Oxygen + NADH + H+ <=> trans-2,3-Dihydroxycinnamate + H2O + NAD+ (R06787, EC 1.14.13.127). Catalysed by 3-(3-hydroxy-phenyl)propionate hydroxylase: QRX60_40485, QRX60_44840, QRX60_44990.
5) trans-2,3-Dihydroxycinnamate <=> 2-Hydroxy-6-ketononatrienedioate. trans-2,3-Dihydroxycinnamate + Oxygen <=> 2-Hydroxy-6-ketononatrienedioate (R06788, EC 1.13.11.16). Catalysed by 2,3-dihydroxyphenylpropionate 1,2-dioxygenase: QRX60_28945.
6) 2-Hydroxy-6-ketononatrienedioate <=> 2-Hydroxy-2,4-pentadienoate. 2-Hydroxy-6-ketononatrienedioate + H2O <=> 2-Hydroxy-2,4-pentadienoate + Fumarate (R06789, EC 3.7.1.14). Catalysed by 2-hydroxy-6-oxonona-2,4-dienedioate hydrolase: QRX60_28980, QRX60_32850, QRX60_49295.
7) 2-Hydroxy-2,4-pentadienoate <=> 4-Hydroxy-2-oxopentanoate. 2-Hydroxy-2,4-pentadienoate + H2O <=> 4-Hydroxy-2-oxopentanoate (R02601, EC 4.2.1.80). Catalysed by 2-keto-4-pentenoate hydratase: QRX60_15525, QRX60_29030.
8) 4-Hydroxy-2-oxopentanoate <=> Acetaldehyde. Acetaldehyde + Pyruvate <=> 4-Hydroxy-2-oxopentanoate (R00750, EC 4.1.3.39). Catalysed by 4-hydroxy 2-oxovalerate aldolase: dmpG (QRX60_29040), dmpG (QRX60_35165), QRX60_43770.
9) Acetaldehyde <=> Acetyl-CoA. Acetaldehyde + CoA + NAD+ <=> Acetyl-CoA + NADH + H+ (R00228, EC 1.2.1.10). Catalysed by acetaldehyde dehydrogenase: QRX60_29035, QRX60_35160.

[Pyrimidine deoxyribonucleotide biosynthesis, UDP => dTTP (module M00938, complete in this genome)]
1) UDP <=> dUDP. Reaction R02018 (QRX60_25650, QRX60_28275, QRX60_16225, QRX60_23380, QRX60_28270, QRX60_28860), as in step 7 of module M00053.
2) dUDP <=> dUTP. Reaction R02331 (ndk), as in step 8 of module M00053.
3) dUTP <=> dUMP. dUTP + H2O <=> dUMP + Diphosphate (R02100, EC 3.6.1.23). Catalysed by dUTP diphosphatase: dut (QRX60_26825).
4) dUMP <=> dTMP. dUMP + 5,10-Methylenetetrahydrofolate <=> Dihydrofolate + dTMP (R02101, EC 2.1.1.45). Catalysed by thymidylate synthase: QRX60_34430. Alternatively: 5,10-Methylenetetrahydrofolate + dUMP + NADPH + H+ <=> Tetrahydrofolate + dTMP + NADP+ (R06613, EC 2.1.1.148). Catalysed by thymidylate synthase (FAD): thyX (QRX60_48475).
5) dTMP <=> dTDP. ATP + dTMP <=> ADP + dTDP (R02094, EC 2.7.4.9). Catalysed by dTMP kinase: QRX60_14545, QRX60_19445.
6) dTDP <=> dTTP. ATP + dTDP <=> ADP + dTTP (R02093, EC 2.7.4.6). Catalysed by nucleoside-diphosphate kinase: ndk.

[UDP-MurNAc biosynthesis, Fru-6P => UDP-MurNAc (module M00995, complete in this genome)]
1) D-Fructose 6-phosphate <=> D-Glucosamine 6-phosphate. L-Glutamine + D-Fructose 6-phosphate <=> L-Glutamate + D-Glucosamine 6-phosphate (R00768, EC 2.6.1.16). Catalysed by glutamine---fructose-6-phosphate transaminase (isomerizing): glmS (QRX60_07640), QRX60_15745, glmS (QRX60_22730).
2) D-Glucosamine 6-phosphate <=> alpha-D-Glucosamine 1-phosphate. alpha-D-Glucosamine 1-phosphate <=> D-Glucosamine 6-phosphate (R02060, EC 5.4.2.10). Catalysed by phosphoglucosamine mutase: glmM (QRX60_07680).
3) alpha-D-Glucosamine 1-phosphate <=> N-Acetyl-alpha-D-glucosamine 1-phosphate. Acetyl-CoA + alpha-D-Glucosamine 1-phosphate <=> CoA + N-Acetyl-alpha-D-glucosamine 1-phosphate (R05332, EC 2.3.1.157). Catalysed by bifunctional UDP-N-acetylglucosamine pyrophosphorylase / glucosamine-1-phosphate N-acetyltransferase: glmU (QRX60_18290).
4) N-Acetyl-alpha-D-glucosamine 1-phosphate <=> UDP-N-acetyl-alpha-D-glucosamine. UTP + N-Acetyl-alpha-D-glucosamine 1-phosphate <=> Diphosphate + UDP-N-acetyl-alpha-D-glucosamine (R00416, EC 2.7.7.23). Catalysed by bifunctional UDP-N-acetylglucosamine pyrophosphorylase / glucosamine-1-phosphate N-acetyltransferase: glmU.
5) UDP-N-acetyl-alpha-D-glucosamine <=> UDP-N-acetyl-3-(1-carboxyvinyl)-D-glucosamine. Phosphoenolpyruvate + UDP-N-acetyl-alpha-D-glucosamine <=> UDP-N-acetyl-3-(1-carboxyvinyl)-D-glucosamine + Orthophosphate (R00660, EC 2.5.1.7). Catalysed by UDP-N-acetylglucosamine 1-carboxyvinyltransferase: murA (QRX60_20620).
6) UDP-N-acetyl-3-(1-carboxyvinyl)-D-glucosamine <=> UDP-N-acetylmuramate. UDP-N-acetylmuramate + NAD+ <=> UDP-N-acetyl-3-(1-carboxyvinyl)-D-glucosamine + NADH + H+ (R03191, EC 1.3.1.98). Catalysed by UDP-N-acetylmuramate dehydrogenase: QRX60_09005. Alternatively: UDP-N-acetylmuramate + NADP+ <=> UDP-N-acetyl-3-(1-carboxyvinyl)-D-glucosamine + NADPH + H+ (R03192, EC 1.3.1.98). Catalysed by UDP-N-acetylmuramate dehydrogenase: QRX60_09005.

[Threonine biosynthesis, aspartate => homoserine => threonine (module M00018, complete in this genome)]
1) L-Aspartate <=> 4-Phospho-L-aspartate. Reaction R00480 (QRX60_14125, QRX60_43580), as in step 1 of module M00016.
2) 4-Phospho-L-aspartate <=> L-Aspartate 4-semialdehyde. Reaction R02291 (QRX60_14130), as in step 2 of module M00016.
3) L-Aspartate 4-semialdehyde <=> L-Homoserine. L-Homoserine + NAD+ <=> L-Aspartate 4-semialdehyde + NADH + H+ (R01773, EC 1.1.1.3). Catalysed by homoserine dehydrogenase: QRX60_20470. Alternatively: L-Homoserine + NADP+ <=> L-Aspartate 4-semialdehyde + NADPH + H+ (R01775, EC 1.1.1.3). Catalysed by homoserine dehydrogenase: QRX60_20470.
4) L-Homoserine <=> O-Phospho-L-homoserine. ATP + L-Homoserine <=> ADP + O-Phospho-L-homoserine (R01771, EC 2.7.1.39). Catalysed by homoserine kinase: thrB (QRX60_20480).
5) O-Phospho-L-homoserine <=> L-Threonine. O-Phospho-L-homoserine + H2O <=> L-Threonine + Orthophosphate (R01466, EC 4.2.3.1). Catalysed by threonine synthase: QRX60_00550, thrC (QRX60_20475), QRX60_37420, thrC (QRX60_50120).

[Lycopene biosynthesis, geranylgeranyl-PP => lycopene (module M00097, complete in this genome)]
1) Geranylgeranyl diphosphate <=> Prephytoene diphosphate. 2 Geranylgeranyl diphosphate <=> Diphosphate + Prephytoene diphosphate (R02065, EC 2.5.1.32). Catalysed by 15-cis-phytoene synthase: QRX60_25325, QRX60_32260.
2) Prephytoene diphosphate <=> 15-cis-Phytoene. Prephytoene diphosphate <=> Diphosphate + 15-cis-Phytoene (R04218, EC 2.5.1.32). Catalysed by 15-cis-phytoene synthase: QRX60_25325, QRX60_32260.
3) 15-cis-Phytoene <=> 15,9'-dicis-Phytofluene. Reaction R09653. No gene is listed for this step.
4) 15,9'-dicis-Phytofluene <=> 9,15,9'-tricis-zeta-Carotene. Reaction R09654. No gene is listed for this step.
5) 9,15,9'-tricis-zeta-Carotene <=> 9,9'-dicis-zeta-Carotene. Reaction R09655. No gene is listed for this step.
6) 9,9'-dicis-zeta-Carotene <=> 7,9,9'-tricis-Neurosporene. Reaction R09656. No gene is listed for this step.
7) 7,9,9'-tricis-Neurosporene <=> 7,9,7',9'-tetracis-Lycopene. Reaction R09658. No gene is listed for this step.
8) 7,9,7',9'-tetracis-Lycopene <=> Lycopene. Reaction R07512. No gene is listed for this step.
9) From the product of step 2: 15-cis-Phytoene <=> all-trans-Phytofluene. 15-cis-Phytoene + Acceptor <=> all-trans-Phytofluene + Reduced acceptor (R09692, EC 1.3.99.28, 1.3.99.29, 1.3.99.31). Catalysed by phytoene desaturase: crtI (QRX60_25330), crtI (QRX60_32265).
10) all-trans-Phytofluene <=> all-trans-zeta-Carotene. all-trans-Phytofluene + Acceptor <=> all-trans-zeta-Carotene + Reduced acceptor (R04787, EC 1.3.99.28, 1.3.99.29, 1.3.99.31). Catalysed by phytoene desaturase: crtI.
11) all-trans-zeta-Carotene <=> all-trans-Neurosporene. all-trans-zeta-Carotene + Reduced acceptor + Oxygen <=> all-trans-Neurosporene + 2 H2O + Acceptor (R04798, EC 1.3.99.26, 1.3.99.28, 1.3.99.31). Catalysed by phytoene desaturase: crtI.
12) all-trans-Neurosporene <=> Lycopene. all-trans-Neurosporene + Reduced acceptor + Oxygen <=> Lycopene + Acceptor + 2 H2O (R04800, EC 1.3.99.26, 1.3.99.31). Catalysed by phytoene desaturase: crtI.

[Ornithine-ammonia cycle (module M00978, complete in this genome)]
1) Ammonia <=> L-Glutamine. ATP + L-Glutamate + Ammonia <=> ADP + Orthophosphate + L-Glutamine (R00253, EC 6.3.1.2). Catalysed by glutamine synthetase: QRX60_01670, glnA (QRX60_05115), glnA (QRX60_05175), QRX60_25220, QRX60_26725, QRX60_27250.
2) L-Glutamine <=> Carbamoyl phosphate. 2 ATP + L-Glutamine + HCO3- + H2O <=> 2 ADP + Orthophosphate + L-Glutamate + Carbamoyl phosphate (R00575, EC 6.3.5.5). Catalysed by carbamoyl-phosphate synthase large subunit: carB (QRX60_27550); carbamoyl-phosphate synthase small subunit: carA (QRX60_27545).
3) Carbamoyl phosphate <=> L-Citrulline. Carbamoyl phosphate + L-Ornithine <=> Orthophosphate + L-Citrulline (R01398, EC 2.1.3.3). Catalysed by ornithine carbamoyltransferase: argF (QRX60_41605), argF (QRX60_47030).
4) L-Citrulline <=> N-(L-Arginino)succinate. ATP + L-Citrulline + L-Aspartate <=> AMP + Diphosphate + N-(L-Arginino)succinate (R01954, EC 6.3.4.5). Catalysed by argininosuccinate synthase: argG (QRX60_36265).
5) N-(L-Arginino)succinate <=> L-Arginine. N-(L-Arginino)succinate <=> Fumarate + L-Arginine (R01086, EC 4.3.2.1). Catalysed by argininosuccinate lyase: argH (QRX60_47015).
6) L-Arginine <=> CO2 + Ammonia. L-Arginine + 2 H2O <=> L-Ornithine + CO2 + 2 Ammonia (R13308, EC 3.5.3.27). Catalysed by arginine dihydrolase: QRX60_00705, QRX60_08515, QRX60_18640.

[Ornithine biosynthesis, glutamate => ornithine (module M00028, complete in this genome)]
1) L-Glutamate <=> N-Acetyl-L-glutamate. Acetyl-CoA + L-Glutamate <=> CoA + N-Acetyl-L-glutamate (R00259, EC 2.3.1.1). Catalysed by amino-acid N-acetyltransferase: QRX60_48390; glutamate N-acetyltransferase / amino-acid N-acetyltransferase: argJ (QRX60_47045); N-acetylglutamate synthase: QRX60_06175.
2) N-Acetyl-L-glutamate <=> N-Acetyl-L-glutamate 5-phosphate. ATP + N-Acetyl-L-glutamate <=> ADP + N-Acetyl-L-glutamate 5-phosphate (R02649, EC 2.7.2.8). Catalysed by acetylglutamate kinase: argB (QRX60_47040).
3) N-Acetyl-L-glutamate 5-phosphate <=> N-Acetyl-L-glutamate 5-semialdehyde. N-Acetyl-L-glutamate 5-semialdehyde + Orthophosphate + NADP+ <=> N-Acetyl-L-glutamate 5-phosphate + NADPH + H+ (R03443, EC 1.2.1.38). Catalysed by N-acetyl-gamma-glutamyl-phosphate reductase: argC (QRX60_47050).
4) N-Acetyl-L-glutamate 5-semialdehyde <=> N-Acetylornithine. N-Acetylornithine + 2-Oxoglutarate <=> N-Acetyl-L-glutamate 5-semialdehyde + L-Glutamate (R02283, EC 2.6.1.11). Catalysed by acetylornithine/N-succinyldiaminopimelate aminotransferase: QRX60_47035.
5) N-Acetylornithine <=> L-Ornithine. N-Acetylornithine + L-Glutamate <=> L-Ornithine + N-Acetyl-L-glutamate (R02282, EC 2.3.1.35). Catalysed by glutamate N-acetyltransferase / amino-acid N-acetyltransferase: argJ.

[Guanine ribonucleotide biosynthesis, IMP => GDP,GTP (module M00050, complete in this genome)]
1) IMP <=> Xanthosine 5'-phosphate. IMP + NAD+ + H2O <=> Xanthosine 5'-phosphate + NADH + H+ (R01130, EC 1.1.1.205). Catalysed by IMP dehydrogenase: QRX60_07490, guaB (QRX60_07500).
2) Xanthosine 5'-phosphate <=> GMP. ATP + Xanthosine 5'-phosphate + Ammonia <=> AMP + Diphosphate + GMP (R01230, EC 6.3.5.2). Catalysed by GMP synthase (glutamine-hydrolysing): guaA (QRX60_07440). Alternatively: ATP + Xanthosine 5'-phosphate + L-Glutamine + H2O <=> AMP + Diphosphate + GMP + L-Glutamate (R01231, EC 6.3.5.2). Catalysed by GMP synthase (glutamine-hydrolysing): guaA.
3) GMP <=> GDP. ATP + GMP <=> ADP + GDP (R00332, EC 2.7.4.8). Catalysed by guanylate kinase: gmk (QRX60_27565).
4) GDP <=> GTP. ATP + GDP <=> ADP + GTP (R00330, EC 2.7.4.6). Catalysed by nucleoside-diphosphate kinase: ndk.

[Pyrimidine ribonucleotide biosynthesis, UMP => UDP/UTP,CDP/CTP (module M00052, complete in this genome)]
1) UMP <=> UDP. ATP + UMP <=> ADP + UDP (R00158, EC 2.7.4.22). Catalysed by uridylate kinase: pyrH (QRX60_00810).
2) UDP <=> UTP. ATP + UDP <=> ADP + UTP (R00156, EC 2.7.4.6). Catalysed by nucleoside-diphosphate kinase: ndk.
3) UTP <=> CTP. ATP + UTP + Ammonia <=> ADP + Orthophosphate + CTP (R00571, EC 6.3.4.2). Catalysed by CTP synthase: QRX60_46890. Alternatively: ATP + UTP + L-Glutamine + H2O <=> ADP + Orthophosphate + CTP + L-Glutamate (R00573, EC 6.3.4.2). Catalysed by CTP synthase: QRX60_46890.
4) CTP <=> CDP. ATP + CDP <=> ADP + CTP (R00570, EC 2.7.4.6). Catalysed by nucleoside-diphosphate kinase: ndk.

[Ectoine biosynthesis, aspartate => ectoine (module M00033, complete in this genome)]
1) L-Aspartate <=> 4-Phospho-L-aspartate. Reaction R00480 (QRX60_14125, QRX60_43580), as in step 1 of module M00016.
2) 4-Phospho-L-aspartate <=> L-Aspartate 4-semialdehyde. Reaction R02291 (QRX60_14130), as in step 2 of module M00016.
3) L-Aspartate 4-semialdehyde <=> L-2,4-Diaminobutanoate. L-Glutamate + L-Aspartate 4-semialdehyde <=> 2-Oxoglutarate + L-2,4-Diaminobutanoate (R06977, EC 2.6.1.76). Catalysed by diaminobutyrate-2-oxoglutarate transaminase: ectB (QRX60_15685), QRX60_43570.
4) L-2,4-Diaminobutanoate <=> N(gamma)-Acetyldiaminobutyrate. L-2,4-Diaminobutanoate + Acetyl-CoA <=> N(gamma)-Acetyldiaminobutyrate + CoA (R06978, EC 2.3.1.178). Catalysed by L-2,4-diaminobutyric acid acetyltransferase: ectA (QRX60_15680).
5) N(gamma)-Acetyldiaminobutyrate <=> Ectoine. N(gamma)-Acetyldiaminobutyrate <=> H2O + Ectoine (R06979, EC 4.2.1.108). Catalysed by L-ectoine synthase: QRX60_15690.

[NAD biosynthesis, aspartate => quinolinate => NAD (module M00115, complete in this genome)]
1) L-Aspartate <=> Iminoaspartate. L-Aspartate + Oxygen <=> Iminoaspartate + Hydrogen peroxide (R00481, EC 1.4.3.16). Catalysed by L-aspartate oxidase: QRX60_24880.
2) Iminoaspartate <=> Quinolinate. Quinolinate + 2 H2O + Orthophosphate <=> Iminoaspartate + Glycerone phosphate (R04292, EC 2.5.1.72). Catalysed by quinolinate synthase: nadA (QRX60_24875).
3) Quinolinate <=> Nicotinate D-ribonucleotide. Nicotinate D-ribonucleotide + Diphosphate + CO2 <=> Quinolinate + 5-Phospho-alpha-D-ribose 1-diphosphate (R03348, EC 2.4.2.19). Catalysed by nicotinate-nucleotide pyrophosphorylase (carboxylating): nadC (QRX60_24885).
4) Nicotinate D-ribonucleotide <=> Deamino-NAD+. ATP + Nicotinate D-ribonucleotide <=> Diphosphate + Deamino-NAD+ (R03005, EC 2.7.7.18). Catalysed by nicotinate-nucleotide adenylyltransferase: nadD (QRX60_50155).
5) Deamino-NAD+ <=> NAD+. ATP + Deamino-NAD+ + L-Glutamine + H2O <=> AMP + Diphosphate + NAD+ + L-Glutamate (R00257, EC 6.3.5.1). Catalysed by NAD+ synthase (glutamine-hydrolysing): QRX60_05210.

[Pantothenate biosynthesis, valine/L-aspartate => pantothenate (module M00119, complete in this genome)]
1) L-Valine <=> 3-Methyl-2-oxobutanoic acid. Reaction R01214 (QRX60_22465, QRX60_24640), as in step 5 of module M00019.
2) 3-Methyl-2-oxobutanoic acid <=> 2-Dehydropantoate. 5,10-Methylenetetrahydrofolate + 3-Methyl-2-oxobutanoic acid + H2O <=> Tetrahydrofolate + 2-Dehydropantoate (R01226, EC 2.1.2.11). Catalysed by 3-methyl-2-oxobutanoate hydroxymethyltransferase: panB (QRX60_05250).
